One subsystem of AGORA2 Helicobacter pylori Sat464, a genome-scale metabolic model of Helicobacter pylori Sat464, version 2.01: 3 reactions and 3 genes.
Reactions are grouped by the subsystem they have in other AGORA2 strains.

- 6,7-dihydrobiopterin + H+ + NADH → NAD+ + 5,6,7,8-tetrahydrobiopterin in the cytoplasm. 6, 7-Dihydropteridine Reductase (EC 1.5.1.34), encoded by HPSAT_RS04560 or HPSAT_RS03490.
- GTP + H2O → 7,8-dihydroneopterin 3-triphosphate(4-) + Formate + H+ in the cytoplasm. GTP Cyclohydrolase I (EC 3.5.4.16), encoded by 794851.3.904_1.peg.
- 6,7-dihydrobiopterin + H+ + NADPH → NADP+ + 5,6,7,8-tetrahydrobiopterin in the cytoplasm. NADPH:6, 7-Dihydropteridine Oxidoreductase Ec:1.5.1.34, encoded by HPSAT_RS03490 or HPSAT_RS04560.

Subsystem: Tetrahydrobiopterin metabolism